NT5026 (franciscozorrilla/melanie_screen_GEMs): Nucleotide Salvage Pathway
Organism: an organism or community that the file does not name
94 reactions and 63 genes.
The model file names no subsystems; reactions are grouped by the subsystem or pathway that their identifiers have in BiGG, VMH, KEGG or MetaCyc, so a group may be only a fragment of its pathway.

1. Adenylate kinase (ADK1), EC 2.7.4.3
   AMP + ATP <-> 2 ADP  (cytosol)
   Genes: NZ_CP022464_2_5070

2. Adentylate kinase (GTP) (ADK3), EC 2.7.4.4
   AMP + GTP <-> ADP + GDP  (cytosol)
   Genes: NZ_CP022464_2_5070

3. Adenylate cyclase (ADNCYC), EC 4.6.1.1
   ATP -> CAMP + Diphosphate  (cytosol)
   Genes: NZ_CP022464_2_3099

4. 3',5'-cyclic-nucleotide phosphodiesterase (PDE1), EC 3.1.4.53
   CAMP + H2O -> AMP + H+  (cytosol)
   Genes: NZ_CP022464_2_2798 or NZ_CP022464_2_2862

5. Ap4A synthetase (AP4AS), EC 2.7.7
   2 ATP + H+ -> P1,P4-Bis(5'-adenosyl) tetraphosphate + Diphosphate  (cytosol)
   Genes: NZ_CP022464_2_3346

6. Ap4A hydrolase (AP4AH), EC 3.6.1.41
   P1,P4-Bis(5'-adenosyl) tetraphosphate + H2O -> 2 ADP + 2 H+  (cytosol)

7. ATP amine hydrolysis (spontaneous) (ATPHs), EC 3.5.4.18
   ATP + H+ + H2O -> ITP + Ammonium  (cytosol)
   Genes: none (spontaneous)

8. Adentylate kinase (ITP) (ADK4)
   AMP + ITP <-> ADP + IDP  (cytosol)
   Genes: NZ_CP022464_2_5070

9. Nucleoside-triphosphatase (ITP) (NTP10), EC 3.6.1.5
   H2O + ITP -> H+ + IDP + Phosphate  (cytosol)
   Genes: NZ_CP022464_2_3260

10. Nucleoside triphosphate pyrophosphorylase (itp) (NTPP9), EC 3.6.1.8
   H2O + ITP -> H+ + IMP + Diphosphate  (cytosol)
   Genes: NZ_CP022464_2_256 or NZ_CP022464_2_948

11. 5'-nucleotidase (IMP) (NTD11), EC 3.1.3.5
   H2O + IMP -> Inosine + Phosphate  (cytosol)
   Genes: NZ_CP022464_2_5951

12. Inosine hydrolase (INSH), EC 3.2.2.8
   H2O + Inosine -> Hypoxanthine + D-Ribose  (cytosol)
   Genes: NZ_CP022464_2_5335

13. Hypoxanthine dehydrogenase (HXAND), EC 1.17.1.4
   H2O + Hypoxanthine + NAD+ -> H+ + NADH + Xanthine  (cytosol)
   Genes: NZ_CP022464_2_1257 or NZ_CP022464_2_3958 or NZ_CP022464_2_3974 or (NZ_CP022464_2_1211 and NZ_CP022464_2_3822) or (NZ_CP022464_2_2077 and NZ_CP022464_2_4015) or (NZ_CP022464_2_3812 and NZ_CP022464_2_981) or (NZ_CP022464_2_4224 and NZ_CP022464_2_4225 and NZ_CP022464_2_4226)

14. Purine-nucleoside phosphorylase (Xanthosine) (PUNP7), EC 2.4.2.1
   Phosphate + Xanthosine <-> Alpha-D-Ribose 1-phosphate + Xanthine  (cytosol)
   Genes: NZ_CP022464_2_5561

15. Purine-nucleoside phosphorylase (Adenosine) (PUNP1), EC 2.4.2.1
   Adenosine + Phosphate <-> Adenine + Alpha-D-Ribose 1-phosphate  (cytosol)
   Genes: NZ_CP022464_2_3086 or NZ_CP022464_2_5561

16. Adenine deaminase (ADD), EC 3.5.4.2
   Adenine + H+ + H2O -> Hypoxanthine + Ammonium  (cytosol)
   Genes: NZ_CP022464_2_1037 or NZ_CP022464_2_2523 or NZ_CP022464_2_3870 or NZ_CP022464_2_5112

17. Hypoxanthine phosphoribosyltransferase (Hypoxanthine) (HXPRT), EC 2.4.2.8
   Hypoxanthine + 5-Phospho-alpha-D-ribose 1-diphosphate -> IMP + Diphosphate  (cytosol)
   Genes: NZ_CP022464_2_264

18. Purine-nucleoside phosphorylase (Inosine) (PUNP5), EC 2.4.2.15
   Inosine + Phosphate <-> Hypoxanthine + Alpha-D-Ribose 1-phosphate  (cytosol)
   Genes: NZ_CP022464_2_5561

19. Purine-nucleoside phosphorylase (Deoxyinosine) (PUNP6), EC 2.4.2.4
   Deoxyinosine + Phosphate <-> 2-Deoxy-D-ribose 1-phosphate + Hypoxanthine  (cytosol)
   Genes: NZ_CP022464_2_5561

20. Deoxyuridine phosphorylase (DURIPP), EC 2.4.2.4
   Deoxyuridine + Phosphate <-> 2-Deoxy-D-ribose 1-phosphate + Uracil  (cytosol)
   Genes: NZ_CP022464_2_3086 or NZ_CP022464_2_3459 or NZ_CP022464_2_5561

21. Purine-nucleoside phosphorylase (Deoxyadenosine) (PUNP2), EC 2.4.2.1
   Deoxyadenosine + Phosphate <-> 2-Deoxy-D-ribose 1-phosphate + Adenine  (cytosol)
   Genes: NZ_CP022464_2_3086 or NZ_CP022464_2_5561

22. Purine-nucleoside phosphorylase (Deoxyguanosine) (PUNP4), EC 2.4.2.4
   Deoxyguanosine + Phosphate <-> 2-Deoxy-D-ribose 1-phosphate + Guanine  (cytosol)
   Genes: NZ_CP022464_2_5561

23. Thymidine phosphorylase (TMDPP), EC 2.4.2.4
   Phosphate + Thymidine <-> 2-Deoxy-D-ribose 1-phosphate + Thymine  (cytosol)
   Genes: NZ_CP022464_2_3459

24. Guanine deaminase (GUAD), EC 3.5.4.3
   Guanine + H+ + H2O -> Ammonium + Xanthine  (cytosol)
   Genes: NZ_CP022464_2_2245 or NZ_CP022464_2_4121 or NZ_CP022464_2_4228 or NZ_CP022464_2_843

25. Xanthine dehydrogenase (XAND), EC 1.17.1.4
   H2O + NAD+ + Xanthine -> H+ + NADH + Urate  (cytosol)
   Genes: NZ_CP022464_2_1257 or NZ_CP022464_2_3958 or NZ_CP022464_2_3974 or (NZ_CP022464_2_1211 and NZ_CP022464_2_3822) or (NZ_CP022464_2_2077 and NZ_CP022464_2_4015) or (NZ_CP022464_2_3812 and NZ_CP022464_2_981) or (NZ_CP022464_2_4224 and NZ_CP022464_2_4225 and NZ_CP022464_2_4226)

26. Xanthine phosphoribosyltransferase (XPPT), EC 2.4.2.8
   5-Phospho-alpha-D-ribose 1-diphosphate + Xanthine -> Diphosphate + Xanthosine 5'-phosphate  (cytosol)
   Genes: NZ_CP022464_2_5321

27. 5'-nucleotidase (XMP) (NTD10), EC 3.1.3.5
   H2O + Xanthosine 5'-phosphate -> Phosphate + Xanthosine  (cytosol)
   Genes: NZ_CP022464_2_5951

28. Xanthosine hydrolase (XTSNH), EC 3.2.2.1
   H2O + Xanthosine -> D-Ribose + Xanthine  (cytosol)
   Genes: NZ_CP022464_2_5335

29. Guanine phosphoribosyltransferase (GUAPRT), EC 2.4.2.8
   Guanine + 5-Phospho-alpha-D-ribose 1-diphosphate -> GMP + Diphosphate  (cytosol)
   Genes: NZ_CP022464_2_264 or NZ_CP022464_2_5649

30. Guanylate kinase (GMP:ATP) (GK1), EC 2.7.4.8
   ATP + GMP <-> ADP + GDP  (cytosol)
   Genes: NZ_CP022464_2_24 or NZ_CP022464_2_2731

31. 5'-nucleotidase (GMP) (NTD9), EC 3.1.3.5
   GMP + H2O -> Guanosine + Phosphate  (cytosol)
   Genes: NZ_CP022464_2_5951

32. Purine-nucleoside phosphorylase (Guanosine) (PUNP3), EC 2.4.2.15
   Guanosine + Phosphate <-> Guanine + Alpha-D-Ribose 1-phosphate  (cytosol)
   Genes: NZ_CP022464_2_5561

33. Pyrimidine-nucleoside phosphorylase (uracil) (PYNP2r), EC 2.4.2.3
   Phosphate + Uridine <-> Alpha-D-Ribose 1-phosphate + Uracil  (cytosol)
   Genes: NZ_CP022464_2_1269 or NZ_CP022464_2_3459

34. Dihydrouracil dehydrogenase (NAD) (DURADx), EC 1.3.1.1
   5,6-dihydrouracil + NAD+ <-> H+ + NADH + Uracil  (cytosol)
   Genes: NZ_CP022464_2_3820

35. Uracil phosphoribosyltransferase (UPPRT), EC 2.4.2.9
   5-Phospho-alpha-D-ribose 1-diphosphate + Uracil -> Diphosphate + UMP  (cytosol)
   Genes: NZ_CP022464_2_3080

36. 5'-nucleotidase (UMP) (NTD2), EC 3.1.3.5
   H2O + UMP -> Phosphate + Uridine  (cytosol)
   Genes: NZ_CP022464_2_5601 or NZ_CP022464_2_5951

37. Uridine kinase  ATPUridine (URIK1), EC 2.7.1.48
   ATP + Uridine -> ADP + H+ + UMP  (cytosol)
   Genes: NZ_CP022464_2_3433

38. UMP kinase (UMPK), EC 2.7.4.4
   ATP + UMP <-> ADP + UDP  (cytosol)
   Genes: NZ_CP022464_2_2487 or NZ_CP022464_2_3150

39. Uridine kinase (GTP:Uridine) (URIK2), EC 2.7.1.48
   GTP + Uridine -> GDP + H+ + UMP  (cytosol)
   Genes: NZ_CP022464_2_3433

40. Adenine phosphoribosyltransferase (ADPT), EC 2.4.2.8
   Adenine + 5-Phospho-alpha-D-ribose 1-diphosphate -> AMP + Diphosphate  (cytosol)
   Genes: NZ_CP022464_2_5649

41. Cytidylate kinase (CMP) (CYTK1), EC 2.7.4.25
   ATP + CMP <-> ADP + CDP  (cytosol)
   Genes: NZ_CP022464_2_2487

42. Nucleoside-diphosphate kinase (ATP:CDP) (NDPK3), EC 2.7.4.6
   ATP + CDP <-> ADP + CTP  (cytosol)

43. Nucleoside-triphosphatase (CTP) (NTP5), EC 3.6.1.5
   CTP + H2O -> CDP + H+ + Phosphate  (cytosol)
   Genes: NZ_CP022464_2_3260

44. Ribonucleoside-diphosphate reductase (CDP) (RNDR3), EC 1.17.4.1
   CDP + Reduced thioredoxin -> DCDP + H2O + Oxidized thioredoxin  (cytosol)
   Genes: NZ_CP022464_2_30 or NZ_CP022464_2_5455 or NZ_CP022464_2_623 or NZ_CP022464_2_699 or (NZ_CP022464_2_5455 and NZ_CP022464_2_5456)

45. Cytidylate kinase (dCMP) (CYTK2), EC 2.7.4.25
   ATP + DCMP <-> ADP + DCDP  (cytosol)
   Genes: NZ_CP022464_2_2487

46. Nucleoside triphosphate pyrophosphorylase (ctp) (NTPP4), EC 3.6.1.8
   CTP + H2O -> CMP + H+ + Diphosphate  (cytosol)
   Genes: NZ_CP022464_2_1062 or NZ_CP022464_2_256

47. Ribonucleoside triphosphate reductase  CTP (RNTR3), EC 1.17.4.2
   CTP + Reduced thioredoxin -> DCTP + H2O + Oxidized thioredoxin  (cytosol)
   Genes: NZ_CP022464_2_1324 or NZ_CP022464_2_1604 or NZ_CP022464_2_699

48. DCTP deaminase (DCTPD), EC 3.5.4.13
   DCTP + H+ + H2O -> DUTP + Ammonium  (cytosol)
   Genes: NZ_CP022464_2_4882 or NZ_CP022464_2_988

49. DUTP diphosphatase (DUTPDP), EC 3.6.1.23
   DUTP + H2O -> DUMP + H+ + Diphosphate  (cytosol)
   Genes: NZ_CP022464_2_1601 or NZ_CP022464_2_256

50. 5'-nucleotidase (dUMP) (NTD1), EC 3.1.3.89
   DUMP + H2O -> Deoxyuridine + Phosphate  (cytosol)
   Genes: NZ_CP022464_2_5601

51. Thymidylate synthase (TMDS), EC 2.1.1.45
   DUMP + 5,10-Methylenetetrahydrofolate -> 7,8-Dihydrofolate + DTMP  (cytosol)
   Genes: NZ_CP022464_2_1621

52. DTMP kinase (DTMPK), EC 2.7.4.9
   ATP + DTMP <-> ADP + DTDP  (cytosol)

53. Nucleoside-diphosphate kinase (ATP:dTDP) (NDPK4), EC 2.7.4.6
   ATP + DTDP <-> ADP + DTTP  (cytosol)

54. Nucleoside triphosphate pyrophosphorylase (dttp) (NTPP7), EC 3.6.1.19
   DTTP + H2O -> DTMP + H+ + Diphosphate  (cytosol)
   Genes: NZ_CP022464_2_256

55. 5'-nucleotidase (dTMP) (NTD5), EC 3.1.3.89
   DTMP + H2O -> Phosphate + Thymidine  (cytosol)
   Genes: NZ_CP022464_2_5601

56. Uridylate kinase (dUMP) (URIDK2r), EC 2.7.4.9
   ATP + DUMP <-> ADP + DUDP  (cytosol)
   Genes: NZ_CP022464_2_2487 or NZ_CP022464_2_3150

57. Nucleoside triphosphate pyrophosphorylase (dctp) (NTPP3), EC 3.6.1.65
   DCTP + H2O -> DCMP + H+ + Diphosphate  (cytosol)
   Genes: NZ_CP022464_2_1062 or NZ_CP022464_2_256

58. Ribonucleoside-triphosphate reductase (CTP) (flavodoxin) (RNTR3c)
   CTP + Flavodoxin (reduced) - obsolete -> DCTP + H2O + Flavodoxin (oxidized) - obsolete  (cytosol)
   Genes: NZ_CP022464_2_1324 or (NZ_CP022464_2_1324 and NZ_CP022464_2_1325)

59. Ribonucleoside-triphosphate reductase (CTP) (flavodoxin) (RNTR3c2)
   CTP + 2 Flavodoxin reduced + 2 H+ -> DCTP + 2 Flavodoxin semi oxidized + H2O  (cytosol)
   Genes: NZ_CP022464_2_1324 or (NZ_CP022464_2_1324 and NZ_CP022464_2_1325)

60. Deoxycytidine deaminase (DCYTD), EC 3.5.4.5
   Deoxycytidine + H+ + H2O -> Deoxyuridine + Ammonium  (cytosol)
   Genes: NZ_CP022464_2_3460

61. GTP amine hydrolysis (spontaneous) (GTPHs)
   GTP + H+ + H2O -> Ammonium + XTP  (cytosol)
   Genes: none (spontaneous)

62. Nucleoside triphosphate pyrophosphorylase (xtp) (NTPP11), EC 3.6.1.66
   H2O + XTP -> H+ + Diphosphate + Xanthosine 5'-phosphate  (cytosol)
   Genes: NZ_CP022464_2_948

63. Nicotinate-nucleotide adenylyltransferase (NNATr), EC 2.7.7.18
   ATP + H+ + Nicotinate D-ribonucleotide <-> Deamino-NAD+ + Diphosphate  (cytosol)
   Genes: NZ_CP022464_2_2880

64. 5'-nucleotidase (CMP) (NTD4), EC 3.1.3.91
   CMP + H2O -> Cytidine + Phosphate  (cytosol)
   Genes: NZ_CP022464_2_5951

65. Cytidine deaminase (CYTD), EC 3.5.4.5
   Cytidine + H+ + H2O -> Ammonium + Uridine  (cytosol)
   Genes: NZ_CP022464_2_3460

66. Cytidine kinase (GTP) (CYTDK2), EC 2.7.1.48
   Cytidine + GTP -> CMP + GDP + H+  (cytosol)
   Genes: NZ_CP022464_2_3433

67. 5'-nucleotidase (AMP) (NTD7), EC 3.1.3.5
   AMP + H2O -> Adenosine + Phosphate  (cytosol)
   Genes: NZ_CP022464_2_5951

68. Adenosine kinase (ADNK1), EC 2.7.1.74
   Adenosine + ATP -> ADP + AMP + H+  (cytosol)
   Genes: NZ_CP022464_2_5070

69. Nucleoside-triphosphatase (GTP) (NTP3), EC 3.6.5.6
   GTP + H2O -> GDP + H+ + Phosphate  (cytosol)
   Genes: NZ_CP022464_2_3260

70. Nucleoside triphosphate pyrophosphorylase (gtp) (NTPP2), EC 3.6.1.8
   GTP + H2O -> GMP + H+ + Diphosphate  (cytosol)
   Genes: NZ_CP022464_2_256

71. Nucleoside triphosphate pyrophosphorylase (atp) (NTPP6), EC 3.6.1.8
   ATP + H2O -> AMP + H+ + Diphosphate  (cytosol)
   Genes: NZ_CP022464_2_256

72. Nucleoside triphosphate pyrophosphorylase (utp) (NTPP8), EC 3.6.1.8
   H2O + UTP -> H+ + Diphosphate + UMP  (cytosol)
   Genes: NZ_CP022464_2_256

73. Nucleoside triphosphate tripolyhydrolase (NTPTP2)
   GTP + H2O -> Guanosine + Inorganic triphosphate  (cytosol)
   Genes: NZ_CP022464_2_555

74. Ribonucleoside-diphosphate reductase (ADP) (RNDR1), EC 1.17.4.1
   ADP + Reduced thioredoxin -> DADP + H2O + Oxidized thioredoxin  (cytosol)
   Genes: NZ_CP022464_2_30 or NZ_CP022464_2_5455 or NZ_CP022464_2_623 or NZ_CP022464_2_699 or (NZ_CP022464_2_5455 and NZ_CP022464_2_5456)

75. Deoxyadenylate kinase (DADK), EC 2.7.4.3
   ATP + DAMP <-> ADP + DADP  (cytosol)
   Genes: NZ_CP022464_2_5070 or NZ_CP022464_2_521

76. Ribonucleoside-diphosphate reductase (GDP) (RNDR2), EC 1.17.4.1
   GDP + Reduced thioredoxin -> DGDP + H2O + Oxidized thioredoxin  (cytosol)
   Genes: NZ_CP022464_2_30 or NZ_CP022464_2_5455 or NZ_CP022464_2_623 or NZ_CP022464_2_699 or (NZ_CP022464_2_5455 and NZ_CP022464_2_5456)

77. Deoxyguanylate kinase (dGMP:ATP) (DGK1), EC 2.7.4.8
   ATP + DGMP <-> ADP + DGDP  (cytosol)
   Genes: NZ_CP022464_2_24 or NZ_CP022464_2_2731

78. Nucleoside-diphosphate kinase (ATP:dGDP) (NDPK5), EC 2.7.4.6
   ATP + DGDP <-> ADP + DGTP  (cytosol)

79. Nucleoside triphosphate pyrophosphorylase (dgtp) (NTPP1), EC 3.6.1.19
   DGTP + H2O -> DGMP + H+ + Diphosphate  (cytosol)
   Genes: NZ_CP022464_2_256

80. Nucleoside triphosphate tripolyhydrolase (NTPTP1), EC 3.1.5.1
   DGTP + H2O -> Deoxyguanosine + Inorganic triphosphate  (cytosol)
   Genes: NZ_CP022464_2_3438 or NZ_CP022464_2_555

81. Ribonucleoside-diphosphate reductase (UDP) (RNDR4), EC 1.17.4.1
   Reduced thioredoxin + UDP -> DUDP + H2O + Oxidized thioredoxin  (cytosol)
   Genes: NZ_CP022464_2_30 or NZ_CP022464_2_5455 or NZ_CP022464_2_623 or NZ_CP022464_2_699 or (NZ_CP022464_2_5455 and NZ_CP022464_2_5456)

82. Ribonucleoside triphosphate reductase  ATP (RNTR1), EC 1.17.4.2
   ATP + Reduced thioredoxin -> DATP + H2O + Oxidized thioredoxin  (cytosol)
   Genes: NZ_CP022464_2_1324 or NZ_CP022464_2_1604 or NZ_CP022464_2_699

83. DATP amine hydrolysis (spontaneous) (DATPHs)
   DATP + H+ + H2O -> DITP + Ammonium  (cytosol)
   Genes: none (spontaneous)

84. Nucleoside triphosphate pyrophosphorylase (ditp) (NTPP10), EC 3.6.1.66
   DITP + H2O -> DIMP + H+ + Diphosphate  (cytosol)
   Genes: NZ_CP022464_2_256 or NZ_CP022464_2_948

85. 5'-nucleotidase (dIMP) (NTD12)
   DIMP + H2O -> Deoxyinosine + Phosphate  (cytosol)

86. Nucleoside triphosphate pyrophosphorylase (datp) (NTPP5), EC 3.6.1.19
   DATP + H2O -> DAMP + H+ + Diphosphate  (cytosol)
   Genes: NZ_CP022464_2_256

87. Ribonucleoside-triphosphate reductase (ATP) (flavodoxin) (RNTR1c)
   ATP + Flavodoxin (reduced) - obsolete -> DATP + H2O + Flavodoxin (oxidized) - obsolete  (cytosol)
   Genes: NZ_CP022464_2_1324 or (NZ_CP022464_2_1324 and NZ_CP022464_2_1325)

88. Ribonucleoside-triphosphate reductase (ATP) (flavodoxin) (RNTR1c2)
   ATP + 2 Flavodoxin reduced + 2 H+ -> DATP + 2 Flavodoxin semi oxidized + H2O  (cytosol)
   Genes: NZ_CP022464_2_1324 or (NZ_CP022464_2_1324 and NZ_CP022464_2_1325)

89. Ribonucleoside triphosphate reductase  GTP (RNTR2), EC 1.17.4.2
   GTP + Reduced thioredoxin -> DGTP + H2O + Oxidized thioredoxin  (cytosol)
   Genes: NZ_CP022464_2_1324 or NZ_CP022464_2_1604 or NZ_CP022464_2_699

90. Ribonucleoside-triphosphate reductase (GTP) (flavodoxin) (RNTR2c)
   GTP + Flavodoxin (reduced) - obsolete -> DGTP + H2O + Flavodoxin (oxidized) - obsolete  (cytosol)
   Genes: NZ_CP022464_2_1324 or (NZ_CP022464_2_1324 and NZ_CP022464_2_1325)

91. Ribonucleoside-triphosphate reductase (GTP) (flavodoxin) (RNTR2c2)
   2 Flavodoxin reduced + GTP + 2 H+ -> DGTP + 2 Flavodoxin semi oxidized + H2O  (cytosol)
   Genes: NZ_CP022464_2_1324 or (NZ_CP022464_2_1324 and NZ_CP022464_2_1325)

92. Ribonucleoside triphosphate reductase  UTP (RNTR4), EC 1.17.4.2
   Reduced thioredoxin + UTP -> DUTP + H2O + Oxidized thioredoxin  (cytosol)
   Genes: NZ_CP022464_2_1324 or NZ_CP022464_2_1604 or NZ_CP022464_2_699

93. Ribonucleoside-triphosphate reductase (UTP) (flavodoxin) (RNTR4c)
   UTP + Flavodoxin (reduced) - obsolete -> DUTP + H2O + Flavodoxin (oxidized) - obsolete  (cytosol)
   Genes: NZ_CP022464_2_1324 or (NZ_CP022464_2_1324 and NZ_CP022464_2_1325)

94. Ribonucleoside-triphosphate reductase (UTP) (flavodoxin) (RNTR4c2)
   2 Flavodoxin reduced + 2 H+ + UTP -> DUTP + 2 Flavodoxin semi oxidized + H2O  (cytosol)
   Genes: NZ_CP022464_2_1324 or (NZ_CP022464_2_1324 and NZ_CP022464_2_1325)